One subsystem of Path2Models BMID000000140411, a genome-scale metabolic model of Treponema azotonutricium (strain ATCC BAA-888 / DSM 13862 / ZAS-9): 2 reactions and 5 genes.
The model assigns no subsystems; reactions are grouped by the KEGG pathway of their KEGG reaction, so a group may be only a fragment of its pathway. Arrows are two-way because the pipeline did not curate directions.

1. L-Phenylalanine:2-oxoglutarate aminotransferase, EC 2.6.1.1, 2.6.1.24, 2.6.1.42, 2.6.1.5, 2.6.1.57, 2.6.1.58, 2.6.1.60, 2.6.1.7, 2.6.1.9
   2-oxoglutarate + L-phenylalanine <=> keto-phenylpyruvate + L-glutamate  (intracellular)
   Genes: TREAZ_3236 or TREAZ_0465 or MetaCyc_GHPL_1873_MONOMER or MetaCyc_GHPL_2395_MONOMER or MetaCyc_GHPL_2547_MONOMER
   KEGG R00694

2. L-phenylalanine:pyruvate aminotransferase, EC 2.6.1.58
   pyruvate + L-phenylalanine <=> keto-phenylpyruvate + L-alanine zwitterion  (intracellular)
   Genes: TREAZ_0465 or TREAZ_3236
   KEGG R00692

Genes: TREAZ_3236, TREAZ_0465, MetaCyc_GHPL_1873_MONOMER, MetaCyc_GHPL_2395_MONOMER, MetaCyc_GHPL_2547_MONOMER

Subsystem: Tropane, piperidine and pyridine alkaloid biosynthesis